Terpenoid backbone biosynthesis in Roseburia sp. CAG:197
Subsystem of 1262943.0 (lanl/friendlyNets), a genome-scale metabolic model of Roseburia sp. CAG:197. It holds 12 reactions and 8 genes.
The model file names no subsystems; reactions are grouped by the subsystem or pathway that their identifiers have in BiGG, VMH, KEGG or MetaCyc, so a group may be only a fragment of its pathway.

- 2-C-methyl-D-erythritol4-phosphate + NADP <-> 1-deoxy-D-xylulose5-phosphate + NADPH + H+ in the cytosol. 1-Deoxy-D-xylulose-5-phosphate isomeroreductase (EC 1.1.1.267), encoded by CDA24456.1.
- CTP + 2-C-methyl-D-erythritol4-phosphate -> PPi + 4--cytidine5-diphospho-2-C-methyl-D-erythritol in the cytosol. CTP: 2-C-Methyl-D-erythritol 4-phosphate cytidylyltransferase (EC 2.7.7.60), encoded by CDA23787.1.
- 4--cytidine5-diphospho-2-C-methyl-D-erythritol + ATP -> ADP + H+ + 2-phospho-4--cytidine5-diphospho-2-C-methyl-D-erythritol in the cytosol. ATP:4-(Cytidine 5'-diphospho)-2-C-methyl-D-erythritol 2-phosphotransferase (EC 2.7.1.148), encoded by CDA23830.1.
- 2-phospho-4--cytidine5-diphospho-2-C-methyl-D-erythritol <-> 2-C-methyl-D-erythritol2-4-cyclodiphosphate + CMP in the cytosol. 2-Phospho-4-(cytidine 5'-diphospho)-2-C-methyl-D-erythritol CMP-lyase (cyclizing) (EC 4.6.1.12), encoded by CDA26113.1.
- 2 H+ + 2-C-methyl-D-erythritol2-4-cyclodiphosphate + 2 Reducedferredoxin -> H2O + 1-Hydroxy-2-methyl-2-butenyl 4-diphosphate + 2 Oxidizedferredoxin in the cytosol. (E)-4-hydroxy-3-methylbut-2-en-1-yl-diphosphate:oxidized ferredoxinoxidoreductase (hydrating) (EC 1.17.7.1), no gene assigned.
- 1-Hydroxy-2-methyl-2-butenyl 4-diphosphate + NADH + H+ -> H2O + NAD + DMAPP in the cytosol. 1-hydroxy-2-methyl-2-(E)-butenyl 4-diphosphate reductase (dmpp) (EC 1.17.1.2), encoded by CDA25002.1.
- Isopentenyldiphosphate <-> DMAPP in the cytosol. Isopentenyl-diphosphate delta3-delta2-isomerase (EC 5.3.3.2), encoded by CDA25329.1.
- Isopentenyldiphosphate + DMAPP -> PPi + H+ + Geranyldiphosphate in the cytosol. Dimethylallyl-diphosphate:isopentenyl-diphosphate (EC 2.5.1.1), no gene assigned.
- Geranyldiphosphate + Isopentenyldiphosphate -> PPi + H+ + Farnesyldiphosphate in the cytosol. Geranyl-diphosphate:isopentenyl-diphosphate geranyltrans-transferase (EC 2.5.1.10), encoded by CDA25404.1.
- 4 Isopentenyldiphosphate + Farnesyldiphosphate -> 4 PPi + 4 H+ + all-trans-Heptaprenyl diphosphate in the cytosol. (2E,6E)-farnesyl-diphosphate:isopentenyl-diphosphate farnesyltranstransferase (adding 4 isopentenyl units) (EC 2.5.1.30), encoded by CDA25020.1.
- NADPH + H+ + 1-Hydroxy-2-methyl-2-butenyl 4-diphosphate -> H2O + NADP + Isopentenyldiphosphate in the cytosol. isopentenyl-diphosphate:NAD(P)+ oxidoreductase (EC 1.17.1.2), encoded by CDA25002.1.
- 7 Isopentenyldiphosphate + trans,trans,cis-Geranylgeranyl diphosphate -> 7 PPi + 7 H+ + Bactoprenyl diphosphate in the cytosol. (2E,6E)-farnesyl-diphosphate:isopentenyl-diphosphate cistransferase (adding 8 isopentenyl units) (EC 2.5.1.31), no gene assigned.